Pathway: Carbon metabolism - Helicoverpa armigera (cotton bollworm)
KEGG pathway haw01200
Organism: Helicoverpa armigera (cotton bollworm) (Eukaryotes > Animals > Insects > Lepidoptera)
The steps and any description are KEGG's general ones. This genome's genes are matched to them by orthology.
Class: Pathway map

Carbon metabolism is the most basic aspect of life. This map presents an overall view of central carbon metabolism, where the number of carbons is shown for each compound denoted by a circle, excluding a cofactor (CoA, CoM, THF, or THMPT) that is replaced by an asterisk. The map contains carbon utilization pathways of glycolysis (map00010), pentose phosphate pathway (map00030), and citrate cycle (map00020), and six known carbon fixation pathways (map00710 and map00720) as well as some pathways of methane metabolism (map00680). The six carbon fixation pathways are: (1) reductive pentose phosphate cycle (Calvin cycle) in plants and cyanobacteria that perform oxygenic photosynthesis, (2) reductive citrate cycle in photosynthetic green sulfur bacteria and some chemolithoautotrophs, (3) 3-hydroxypropionate bi-cycle in photosynthetic green nonsulfur bacteria, two variants of 4-hydroxybutyrate pathways in Crenarchaeota called (4) hydroxypropionate-hydroxybutyrate cycle and (5) dicarboxylate-hydroxybutyrate cycle, and (6) reductive acetyl-CoA pathway in methanogenic bacteria.

Glycolysis (Embden-Meyerhof pathway), glucose => pyruvate (module M00001, complete in this genome)
(1) alpha-D-Glucose => alpha-D-Glucose 6-phosphate. ATP + alpha-D-Glucose <=> ADP + alpha-D-Glucose 6-phosphate (R01786, EC 2.7.1.1). Catalysed by hexokinase: Hex-A (110381271), 110382227. Alternatively: alpha-D-Glucose + ADP <=> alpha-D-Glucose 6-phosphate + AMP (R09085, EC 2.7.1.147). Catalysed by ADP-dependent glucokinase: 110372149.
(2) alpha-D-Glucose 6-phosphate <=> D-Fructose 6-phosphate (R13199, EC 5.3.1.9). Catalysed by glucose-6-phosphate isomerase: Pgi (110383073).
(3) D-Fructose 6-phosphate => D-Fructose 1,6-bisphosphate. ATP + D-Fructose 6-phosphate <=> ADP + D-Fructose 1,6-bisphosphate (R00756, EC 2.7.1.11). Catalysed by 6-phosphofructokinase 1: Pfk (110375111).
(4) D-Fructose 1,6-bisphosphate <=> Glycerone phosphate + D-Glyceraldehyde 3-phosphate (R01068, EC 4.1.2.13). Catalysed by fructose-bisphosphate aldolase, class I: Ald1 (110380063), 110380069.
(5) Glycerone phosphate <=> D-Glyceraldehyde 3-phosphate. D-Glyceraldehyde 3-phosphate <=> Glycerone phosphate (R01015, EC 5.3.1.1). Catalysed by triosephosphate isomerase (TIM): Tpi (110377797).
(6) D-Glyceraldehyde 3-phosphate <=> 3-Phospho-D-glyceroyl phosphate. D-Glyceraldehyde 3-phosphate + Orthophosphate + NAD+ <=> 3-Phospho-D-glyceroyl phosphate + NADH + H+ (R01061, EC 1.2.1.12). Catalysed by glyceraldehyde 3-phosphate dehydrogenase (phosphorylating): 110377691.
(7) 3-Phospho-D-glyceroyl phosphate <=> 3-Phospho-D-glycerate. ATP + 3-Phospho-D-glycerate <=> ADP + 3-Phospho-D-glyceroyl phosphate (R01512, EC 2.7.2.3). Catalysed by phosphoglycerate kinase: Pgk (110374463).
(8) 3-Phospho-D-glycerate <=> 2-Phospho-D-glycerate. 2-Phospho-D-glycerate <=> 3-Phospho-D-glycerate (R01518, EC 5.4.2.11). Catalysed by 2,3-bisphosphoglycerate-dependent phosphoglycerate mutase: Pglym (110371691).
(9) 2-Phospho-D-glycerate <=> Phosphoenolpyruvate. Reaction R00658. No gene is listed for this step.
(10) Phosphoenolpyruvate => Pyruvate. ATP + Pyruvate <=> ADP + Phosphoenolpyruvate (R00200, EC 2.7.1.40). Catalysed by pyruvate kinase: 110371962, 110374146, 110374639, 110374703, 110374840, 110383920.

Malonate semialdehyde pathway, propanoyl-CoA => acetyl-CoA (module M00013, complete in this genome)
(1) Propanoyl-CoA => Propenoyl-CoA. Electron-transferring flavoprotein + Propanoyl-CoA <=> Reduced electron-transferring flavoprotein + Propenoyl-CoA (R04432, EC 1.3.8.1). Catalysed by butyryl-CoA dehydrogenase: Arc42 (110370948).
(2) Propenoyl-CoA => 3-Hydroxypropionyl-CoA. 3-Hydroxypropionyl-CoA <=> Propenoyl-CoA + H2O (R03045, EC 4.2.1.17, 4.2.1.-). Catalysed by enoyl-CoA hydratase: 110377936, 135116606; multifunctional beta-oxidation protein: 110384310.
(3) 3-Hydroxypropionyl-CoA => 3-Hydroxypropanoate. 3-Hydroxypropanoate + CoA <=> 3-Hydroxypropionyl-CoA + H2O (R03158, EC 3.1.2.4). Catalysed by 3-hydroxyisobutyryl-CoA hydrolase: Hibch (110381511).
(4) 3-Hydroxypropanoate => 3-Oxopropanoate. 3-Hydroxypropanoate + NAD+ <=> 3-Oxopropanoate + NADH + H+ (R01608, EC 1.1.1.59). Catalysed by 3-hydroxyisobutyrate/3-hydroxypropionate dehydrogenase: hibadh (110372073).
(5) 3-Oxopropanoate => Acetyl-CoA. 3-Oxopropanoate + CoA + NAD+ <=> Acetyl-CoA + CO2 + NADH + H+ (R00705, EC 1.2.1.18, 1.2.1.27). Catalysed by malonate-semialdehyde dehydrogenase (acetylating) / methylmalonate-semialdehyde dehydrogenase: 110380893. Alternatively: 3-Oxopropanoate + CoA + NADP+ <=> Acetyl-CoA + CO2 + NADPH + H+ (R00706, EC 1.2.1.18). Catalysed by malonate-semialdehyde dehydrogenase (acetylating) / methylmalonate-semialdehyde dehydrogenase: 110380893.

Citrate cycle, second carbon oxidation, 2-oxoglutarate => oxaloacetate (module M00011, complete in this genome)
(1) 2-Oxoglutarate + Enzyme N6-(lipoyl)lysine => [Dihydrolipoyllysine-residue succinyltransferase] S-succinyldihydrolipoyllysine. Reaction R00621 then R03316 or R01700. No gene is listed for this step.
(2) [Dihydrolipoyllysine-residue succinyltransferase] S-succinyldihydrolipoyllysine => Succinyl-CoA + Enzyme N6-(dihydrolipoyl)lysine. Succinyl-CoA + Enzyme N6-(dihydrolipoyl)lysine <=> CoA + [Dihydrolipoyllysine-residue succinyltransferase] S-succinyldihydrolipoyllysine (R02570, EC 2.3.1.61). Catalysed by 2-oxoglutarate dehydrogenase E2 component (dihydrolipoamide succinyltransferase): 110380808, 110382131.
(3) Enzyme N6-(dihydrolipoyl)lysine => Enzyme N6-(lipoyl)lysine. Enzyme N6-(dihydrolipoyl)lysine + NAD+ <=> Enzyme N6-(lipoyl)lysine + NADH + H+ (R07618, EC 1.8.1.4). Catalysed by dihydrolipoyl dehydrogenase: DLDH (110375297).
(4) Succinyl-CoA <=> Succinate. GTP + Succinate + CoA <=> GDP + Orthophosphate + Succinyl-CoA (R00432, EC 6.2.1.4). Catalysed by succinyl-CoA synthetase alpha subunit: 110374506, 110377215. Alternatively: ITP + Succinate + CoA <=> IDP + Orthophosphate + Succinyl-CoA (R00727, EC 6.2.1.4). Catalysed by succinyl-CoA synthetase alpha subunit: 110374506, 110377215.
(5) Succinate <=> Fumarate. Quinone + Succinate <=> Hydroquinone + Fumarate (R02164, EC 1.3.5.1). Catalysed by succinate dehydrogenase (ubiquinone) flavoprotein subunit: SdhA (110375409), 110379984; succinate dehydrogenase (ubiquinone) cytochrome b560 subunit: 110373364; succinate dehydrogenase (ubiquinone) membrane anchor subunit: SdhD (110379246).
(6) Fumarate <=> (S)-Malate. (S)-Malate <=> Fumarate + H2O (R01082, EC 4.2.1.2). Catalysed by fumarate hydratase, class II: 110369840, 110369841.
(7) (S)-Malate <=> Oxaloacetate. (S)-Malate + NAD+ <=> Oxaloacetate + NADH + H+ (R00342, EC 1.1.1.37). Catalysed by malate dehydrogenase: Mdh1 (110378161), 110380052; malate dehydrogenase: 110371823, 110371826, 110374751, 110375795, Mdh2 (110377017), 110384406.

Pentose phosphate pathway, non-oxidative phase, fructose-6P => ribose-5P (module M00007, complete in this genome)
(1) D-Fructose 6-phosphate + D-Glyceraldehyde 3-phosphate <=> D-Erythrose 4-phosphate + D-Xylulose 5-phosphate (R01067, EC 2.2.1.1). Catalysed by transketolase: 110378664.
(2) D-Erythrose 4-phosphate + D-Fructose 6-phosphate <=> Sedoheptulose 7-phosphate + D-Glyceraldehyde 3-phosphate. Sedoheptulose 7-phosphate + D-Glyceraldehyde 3-phosphate <=> D-Erythrose 4-phosphate + D-Fructose 6-phosphate (R08575, EC 2.2.1.2). Catalysed by transaldolase: Taldo (110372359).
(3) Sedoheptulose 7-phosphate + D-Glyceraldehyde 3-phosphate <=> D-Ribose 5-phosphate + D-Xylulose 5-phosphate (R01641, EC 2.2.1.1). Catalysed by transketolase: 110378664.
(4) D-Xylulose 5-phosphate <=> D-Ribulose 5-phosphate. D-Ribulose 5-phosphate <=> D-Xylulose 5-phosphate (R01529, EC 5.1.3.1). Catalysed by ribulose-phosphate 3-epimerase: Rpe (110375125).
(5) D-Ribulose 5-phosphate <=> D-Ribose 5-phosphate. D-Ribose 5-phosphate <=> D-Ribulose 5-phosphate (R01056, EC 5.3.1.6). Catalysed by ribose 5-phosphate isomerase A: Rpi (110372296).

Glycine cleavage system (module M00621, complete in this genome)
(1) Glycine + Lipoylprotein <=> [Protein]-S8-aminomethyldihydrolipoyllysine + CO2 (R03425, EC 1.4.4.2). Catalysed by glycine cleavage system P protein (glycine dehydrogenase): 110378978.
(2) [Protein]-S8-aminomethyldihydrolipoyllysine + Tetrahydrofolate <=> Dihydrolipoylprotein + 5,10-Methylenetetrahydrofolate + Ammonia (R04125, EC 2.1.2.10). Catalysed by glycine cleavage system T protein (aminomethyltransferase): 110376822.
(3) Dihydrolipoylprotein => Lipoylprotein. Dihydrolipoylprotein + NAD+ <=> Lipoylprotein + NADH + H+ (R03815, EC 1.8.1.4). Catalysed by dihydrolipoyl dehydrogenase: DLDH.
(4) From the substrate of step 2: Glycine + Tetrahydrofolate => Ammonia + 5,10-Methylenetetrahydrofolate. Glycine + Tetrahydrofolate + NAD+ <=> 5,10-Methylenetetrahydrofolate + Ammonia + CO2 + NADH + H+ (R01221, EC 1.4.1.27). Catalysed by glycine cleavage system P protein (glycine dehydrogenase): 110378978; dihydrolipoyl dehydrogenase: DLDH; glycine cleavage system T protein (aminomethyltransferase): 110376822; glycine cleavage system H protein: 110373711, 110379378.

Reductive pentose phosphate cycle (Calvin cycle) (module M00165, partly present)
(1) CO2 + D-Ribulose 1,5-bisphosphate => 3-Phospho-D-glycerate. Reaction R00024. No gene is listed for this step.
(2) 3-Phospho-D-glycerate <=> 3-Phospho-D-glyceroyl phosphate. Reaction R01512 (Pgk), as in step 7 of module M00001.
(3) 3-Phospho-D-glyceroyl phosphate <=> D-Glyceraldehyde 3-phosphate. Reaction R01061 (110377691), as in step 6 of module M00001.
(4) D-Glyceraldehyde 3-phosphate <=> Glycerone phosphate. Reaction R01015 (Tpi), as in step 5 of module M00001.
(5) D-Glyceraldehyde 3-phosphate + Glycerone phosphate <=> D-Fructose 1,6-bisphosphate. Reaction R01068 (Ald1, 110380069), as in step 4 of module M00001.
(6) D-Fructose 1,6-bisphosphate => D-Fructose 6-phosphate. D-Fructose 1,6-bisphosphate + H2O <=> D-Fructose 6-phosphate + Orthophosphate (R00762, EC 3.1.3.11). Catalysed by fructose-1,6-bisphosphatase I: fbp (110384277).
(7) D-Fructose 6-phosphate + D-Glyceraldehyde 3-phosphate <=> D-Erythrose 4-phosphate + D-Xylulose 5-phosphate. Reaction R01067 (110378664), as in step 1 of module M00007.
(8) D-Erythrose 4-phosphate + Glycerone phosphate => Sedoheptulose 1,7-bisphosphate. Sedoheptulose 1,7-bisphosphate <=> Glycerone phosphate + D-Erythrose 4-phosphate (R01829, EC 4.1.2.13). Catalysed by fructose-bisphosphate aldolase, class I: Ald1, 110380069.
(9) From the product of step 7: D-Erythrose 4-phosphate + D-Fructose 6-phosphate <=> Sedoheptulose 7-phosphate + D-Glyceraldehyde 3-phosphate. Reaction R08575 (Taldo), as in step 2 of module M00007.
(10) From the product of step 8: Sedoheptulose 1,7-bisphosphate => Sedoheptulose 7-phosphate. Reaction R01845. No gene is listed for this step.
(11) Sedoheptulose 7-phosphate + D-Glyceraldehyde 3-phosphate <=> D-Ribose 5-phosphate + D-Xylulose 5-phosphate. Reaction R01641 (110378664), as in step 3 of module M00007.
(12) D-Ribose 5-phosphate <=> D-Ribulose 5-phosphate. Reaction R01056 (Rpi), as in step 5 of module M00007.
(13) From the product of step 11: D-Xylulose 5-phosphate <=> D-Ribulose 5-phosphate. Reaction R01529 (Rpe), as in step 4 of module M00007.
(14) D-Ribulose 5-phosphate => D-Ribulose 1,5-bisphosphate. Reaction R01523. No gene is listed for this step.

Pentose phosphate pathway (Pentose phosphate cycle) (module M00004, partly present)
(1) beta-D-Glucose 6-phosphate => D-Glucono-1,5-lactone 6-phosphate. beta-D-Glucose 6-phosphate + NADP+ <=> D-Glucono-1,5-lactone 6-phosphate + NADPH + H+ (R02736, EC 1.1.1.363, 1.1.1.49). Catalysed by glucose-6-phosphate 1-dehydrogenase: Zw (110371031). Alternatively: beta-D-Glucose 6-phosphate + NAD+ <=> D-Glucono-1,5-lactone 6-phosphate + NADH + H+ (R10907, EC 1.1.1.363). Catalysed by glucose-6-phosphate 1-dehydrogenase: Zw.
(2) D-Glucono-1,5-lactone 6-phosphate => 6-Phospho-D-gluconate. Reaction R02035. No gene is listed for this step.
(3) 6-Phospho-D-gluconate => D-Ribulose 5-phosphate. 6-Phospho-D-gluconate + NADP+ <=> D-Ribulose 5-phosphate + CO2 + NADPH + H+ (R01528, EC 1.1.1.44). Catalysed by 6-phosphogluconate dehydrogenase: Pgd (110382514). Alternatively: 6-Phospho-D-gluconate + NAD+ <=> D-Ribulose 5-phosphate + CO2 + NADH + H+ (R10221, EC 1.1.1.343). Catalysed by 6-phosphogluconate dehydrogenase: Pgd.
(4) D-Ribulose 5-phosphate <=> D-Xylulose 5-phosphate. Reaction R01529 (Rpe), as in step 4 of module M00007.
(5) From the product of step 3: D-Ribulose 5-phosphate <=> D-Ribose 5-phosphate. Reaction R01056 (Rpi), as in step 5 of module M00007.
(6) D-Ribose 5-phosphate + D-Xylulose 5-phosphate <=> Sedoheptulose 7-phosphate + D-Glyceraldehyde 3-phosphate. Reaction R01641 (110378664), as in step 3 of module M00007.
(7) Sedoheptulose 7-phosphate + D-Glyceraldehyde 3-phosphate <=> D-Erythrose 4-phosphate + D-Fructose 6-phosphate. Reaction R08575 (Taldo), as in step 2 of module M00007.
(8) D-Erythrose 4-phosphate + D-Xylulose 5-phosphate <=> D-Fructose 6-phosphate + D-Glyceraldehyde 3-phosphate. Reaction R01067 (110378664), as in step 1 of module M00007.
(9) D-Fructose 6-phosphate <=> alpha-D-Glucose 6-phosphate. Reaction R13199 (Pgi), as in step 2 of module M00001.
(10) alpha-D-Glucose 6-phosphate <=> beta-D-Glucose 6-phosphate (R02739, EC 5.3.1.9). Catalysed by glucose-6-phosphate isomerase: Pgi.

Photorespiration (module M00532, partly present)
(1) D-Ribulose 1,5-bisphosphate => 2-Phosphoglycolate + 3-Phospho-D-glycerate. Reaction R03140. No gene is listed for this step.
(2) 2-Phosphoglycolate => Glycolate. 2-Phosphoglycolate + H2O <=> Glycolate + Orthophosphate (R01334, EC 3.1.3.18). Catalysed by phosphoglycolate phosphatase: 110370042.
(3) Glycolate + Oxygen <=> Glyoxylate + Hydrogen peroxide (R00475, EC 1.1.3.15). Catalysed by (S)-2-hydroxy-acid oxidase: Hao (110383526).
(4) Hydrogen peroxide => Oxygen. 2 Hydrogen peroxide <=> Oxygen + 2 H2O (R00009, EC 1.11.1.6). Catalysed by catalase: Cat (110374239).
(5) From the product of step 3: Glyoxylate + L-Glutamate => 2-Oxoglutarate + Glycine. Glycine + 2-Oxoglutarate <=> Glyoxylate + L-Glutamate (R00372, EC 2.6.1.44). Catalysed by alanine-glyoxylate transaminase / (R)-3-amino-2-methylpropionate-pyruvate transaminase: 110375501; alanine-glyoxylate transaminase / serine-glyoxylate transaminase / serine-pyruvate transaminase: 110375874, 126054153.
Alternative to step 5: Glyoxylate => Glycine. L-Alanine + Glyoxylate <=> Pyruvate + Glycine (R00369, EC 2.6.1.44). Catalysed by alanine-glyoxylate transaminase / (R)-3-amino-2-methylpropionate-pyruvate transaminase: 110375501; alanine-glyoxylate transaminase / serine-glyoxylate transaminase / serine-pyruvate transaminase: 110375874, 126054153.
(6) Glycine => L-Serine. 5,10-Methylenetetrahydrofolate + Glycine + H2O <=> Tetrahydrofolate + L-Serine (R00945, EC 2.1.2.1). Catalysed by glycine hydroxymethyltransferase: Shmt (110376519).
(7) L-Serine + Glyoxylate <=> Hydroxypyruvate + Glycine (R00588, EC 2.6.1.45). Catalysed by alanine-glyoxylate transaminase / serine-glyoxylate transaminase / serine-pyruvate transaminase: 110375874, 126054153.
(8) Hydroxypyruvate => D-Glycerate. Reaction R01388 or R01392. No gene is listed for this step.
(9) D-Glycerate => 3-Phospho-D-glycerate. Reaction R01514. No gene is listed for this step.
(10) From the product of step 7: Glycine => Ammonia. Reaction R01221 (110378978, DLDH, 110376822, 110373711, 110379378), as in step 4 of module M00621.

Serine biosynthesis, glycerate-3P => serine (module M00020, partly present)
(1) 3-Phospho-D-glycerate => 3-Phosphonooxypyruvate. Reaction R01513. No gene is listed for this step.
(2) 3-Phosphonooxypyruvate => O-Phospho-L-serine. O-Phospho-L-serine + 2-Oxoglutarate <=> 3-Phosphonooxypyruvate + L-Glutamate (R04173, EC 2.6.1.52). Catalysed by phosphoserine aminotransferase: Psat1 (110383901).
(3) O-Phospho-L-serine => L-Serine. O-Phospho-L-serine + H2O <=> L-Serine + Orthophosphate (R00582, EC 3.1.3.3). Catalysed by phosphoserine phosphatase: aay (110383211).

Further reactions
Crotonoyl-CoA <=> (S)-3-Hydroxybutanoyl-CoA. (S)-3-Hydroxybutanoyl-CoA <=> Crotonoyl-CoA + H2O (R03026, EC 4.2.1.17). Catalysed by enoyl-CoA hydratase: 110377936, 135116606.
Acetoacetyl-CoA <=> Acetyl-CoA. 2 Acetyl-CoA <=> CoA + Acetoacetyl-CoA (R00238, EC 2.3.1.9). Catalysed by acetyl-CoA C-acetyltransferase: Acat1 (110370258).
Pyruvate => Oxaloacetate. ATP + Pyruvate + HCO3- <=> ADP + Orthophosphate + Oxaloacetate (R00344, EC 6.4.1.1). Catalysed by pyruvate carboxylase: 110372103, 110372115.
D-Glycerate => 2-Phospho-D-glycerate. D-Glycerate + ATP <=> 2-Phospho-D-glycerate + ADP (R08572, EC 2.7.1.165). Catalysed by glycerate 2-kinase: 110380297.
Oxaloacetate <=> L-Aspartate. L-Aspartate + 2-Oxoglutarate <=> Oxaloacetate + L-Glutamate (R00355, EC 2.6.1.1). Catalysed by aspartate aminotransferase, cytoplasmic: Got1 (110383373); aspartate aminotransferase, mitochondrial: Got2 (110373125).
Pyruvate <=> L-Alanine. L-Alanine + 2-Oxoglutarate <=> Pyruvate + L-Glutamate (R00258, EC 2.6.1.2). Catalysed by alanine transaminase: 110375571, 110375572, 110375579, 110382979.
Acetate => Acetyl-CoA. ATP + Acetate + CoA <=> AMP + Diphosphate + Acetyl-CoA (R00235, EC 6.2.1.1). Catalysed by acetyl-CoA synthetase: AcCoAS (110373860).
(S)-Malate <=> Pyruvate + CO2. (S)-Malate + NADP+ <=> Pyruvate + CO2 + NADPH + H+ (R00216, EC 1.1.1.40). Catalysed by malate dehydrogenase (oxaloacetate-decarboxylating)(NADP+): Men-b (110375637), 110377160, 110381952, 110381954.
Oxaloacetate + Acetyl-CoA <=> Citrate. Citrate + CoA <=> Acetyl-CoA + H2O + Oxaloacetate (R00351, EC 2.3.3.1). Catalysed by citrate synthase: kdn (110374576).
O-Acetyl-L-serine + Hydrogen sulfide => L-Cysteine. O-Acetyl-L-serine + Hydrogen sulfide <=> L-Cysteine + Acetate (R00897, EC 2.5.1.47). Catalysed by cysteine synthase: 110370134.
Pyruvate => Acetyl-CoA. Pyruvate + CoA + NAD+ <=> Acetyl-CoA + CO2 + NADH + H+ (R00209, EC 1.2.1.104). Catalysed by pyruvate dehydrogenase E1 component subunit alpha: L(b002) (110376685); pyruvate dehydrogenase E1 component subunit beta: Pdhb (110375082); dihydrolipoyl dehydrogenase: DLDH; pyruvate dehydrogenase E2 component (dihydrolipoyllysine-residue acetyltransferase): muc (110382237).
Butanoyl-CoA => Crotonoyl-CoA. Butanoyl-CoA + FAD <=> FADH2 + Crotonoyl-CoA (R01175, EC 1.3.8.1). Catalysed by butyryl-CoA dehydrogenase: Arc42.
2-Oxoglutarate => Succinyl-CoA. 2-Oxoglutarate + CoA + NAD+ <=> Succinyl-CoA + CO2 + NADH + H+ (R08549, EC 1.2.1.105). Catalysed by dihydrolipoyl dehydrogenase: DLDH; 2-oxoglutarate dehydrogenase E2 component (dihydrolipoamide succinyltransferase): 110380808, 110382131.
alpha-D-Glucose 6-phosphate <=> beta-D-Fructose 6-phosphate (R02740, EC 5.3.1.9). Catalysed by glucose-6-phosphate isomerase: Pgi.
Formaldehyde => Formate. S-Formylglutathione + H2O <=> Formate + Glutathione (R00527, EC 3.1.2.12). Catalysed by S-formylglutathione hydrolase: 110371069.
Formaldehyde => Formate. S-(Hydroxymethyl)glutathione + NAD+ <=> S-Formylglutathione + NADH + H+ (R06983, EC 1.1.1.284). Catalysed by S-(hydroxymethyl)glutathione dehydrogenase / alcohol dehydrogenase: Fdh (110375565).
D-Glucono-1,5-lactone => D-Gluconic acid. D-Glucono-1,5-lactone + H2O <=> D-Gluconic acid (R01519, EC 3.1.1.17). Catalysed by gluconolactonase: 110377194, 110377219.

Modules complete in this genome
Citrate cycle, first carbon oxidation, oxaloacetate => 2-oxoglutarate (M00010)
Citrate cycle, second carbon oxidation, 2-oxoglutarate => oxaloacetate (M00011)
Glycolysis, core module involving three-carbon compounds (M00002)
Glycolysis (Embden-Meyerhof pathway), glucose => pyruvate (M00001)
Pentose phosphate pathway, non-oxidative phase, fructose-6P => ribose-5P (M00007)
Malonate semialdehyde pathway, propanoyl-CoA => acetyl-CoA (M00013)
Glycine cleavage system (M00621)
Pyruvate oxidation, pyruvate => acetyl-CoA (M00307)
